One subsystem of output_orthofinder_from_UTI89 (PaulineGHG/aucomana), a genome-scale metabolic model of an organism or community that the file does not name: 4 reactions and 8 genes.

reaction | equation | compartment | EC | gene rule | PMID
N-acetylglucosamine-6-phosphate deacetylase | H2O + N-acetyl-D-galactosamine 6-phosphate => D-galactosamine 6-phosphate + acetate | cytosol | - | (ECIAI1_3285) or (ECIAI1_0655) | -
putative tagatose-6-phosphate ketose/aldose isomerase | D-galactosamine 6-phosphate + H2O => D-tagatofuranose 6-phosphate + ammonium | cytosol | - | ECIAI1_3286 | -
putative tagatose 6-phosphate kinase GatZ | D-tagatofuranose 6-phosphate + ATP => H+ + D-tagatofuranose 1,6-bisphosphate + ADP | cytosol | - | (ECIAI1_3280) or (ECIAI1_2169) | -
tagatose-bisphosphate aldolase 2 | D-tagatofuranose 1,6-bisphosphate => glycerone phosphate + D-glyceraldehyde 3-phosphate | cytosol | - | (ECIAI1_2170) or (ECIAI1_2170) or (ECIAI1_3287) or (ECIAI1_4081) or (ECIAI1_3287) | -

Subsystem: D-galactosamine and N-acetyl-D-galactosamine degradation